Streptococcus_ratti_FA-1_=_DSM_20564_SEED_model (opencobra/COBRA.papers): Citrate cycle (TCA cycle)
Organism: Streptococcus ratti
5 reactions and 3 genes.
The model file names no subsystems; reactions are grouped by the subsystem or pathway that their identifiers have in BiGG, VMH, KEGG or MetaCyc, so a group may be only a fragment of its pathway.

reaction | equation | compartment | EC | gene rule | PMID
rxn01387_c0: Isocitrate:NADP+ oxidoreductase (decarboxylating) | NADP + Isocitrate <-> NADPH + H+ + Oxalosuccinate | cytosol_0 | 1.1.1.42 | SRA_RS06815 | -
rxn00199_c0: oxalosuccinate carboxy lyase 2 oxoglutarate forming | H+ + Oxalosuccinate -> CO2 + 2-Oxoglutarate | cytosol_0 | 1.1.1.42, 4.1.1.- | SRA_RS06815 | -
rxn01388_c0: isocitrate hydro lyase cis aconitate forming | Isocitrate <-> H2O + cis-Aconitate | cytosol_0 | 4.2.1.3 | SRA_RS06825 and unknown gene | -
rxn00974_c0: citrate hydro lyase cis aconitate forming | Citrate <-> H2O + cis-Aconitate | cytosol_0 | 4.2.1.3, 4.2.1.4 | unknown gene and SRA_RS06825 | -
rxn00256_c0: acetyl CoA oxaloacetate C acetyltransferase thioester hydrolysing | H2O + Acetyl-CoA + Oxaloacetate -> CoA + H+ + Citrate | cytosol_0 | 2.3.3.1, 2.3.3.16, 2.3.3.3 | SRA_RS06820 | -

Genes: SRA_RS06815, SRA_RS06825, SRA_RS06820